Cardiolipin Biosynthesis CL(10:0/i-16:0/i-18:0/a-21:0) (SMP0181842, PW183534)

Organism: Homo sapiens
Category: Metabolite Pathway / Metabolic

Description
Cardiolipin (CL) is an important component of the inner mitochondrial membrane where it constitutes about 20% of the total lipid composition. It is essential for the optimal function of numerous enzymes that are involved in mitochondrial energy metabolism (Wikipedia). Cardiolipin biosynthesis occurs mainly in the mitochondria, but there also exists an alternative synthesis route for CDP-diacylglycerol that takes place in the endoplasmic reticulum. This second route may supplement this pathway. All membrane-localized enzymes are coloured dark green in the image. First, dihydroxyacetone phosphate (or glycerone phosphate) from glycolysis is used by the cytosolic enzyme glycerol-3-phosphate dehydrogenase [NAD(+)] to synthesize sn-glycerol 3-phosphate. Second, the mitochondrial outer membrane enzyme glycerol-3-phosphate acyltransferase esterifies an acyl-group to the sn-1 position of sn-glycerol 3-phosphate to form 1-acyl-sn-glycerol 3-phosphate (lysophosphatidic acid or LPA). Third, the enzyme 1-acyl-sn-glycerol-3-phosphate acyltransferase converts LPA into phosphatidic acid (PA or 1,2-diacyl-sn-glycerol 3-phosphate) by esterifying an acyl-group to the sn-2 position of the glycerol backbone. PA is then transferred to the inner mitochondrial membrane to continue cardiolipin synthesis. Fourth, magnesium-dependent phosphatidate cytidylyltransferase catalyzes the conversion of PA into CDP-diacylglycerol. Fifth, CDP-diacylglycerol--glycerol-3-phosphate 3-phosphatidyltransferase synthesizes phosphatidylglycerophosphate (PGP). Sixth, phosphatidylglycerophosphatase and protein-tyrosine phosphatase dephosphorylates PGP to form phosphatidylglycerol (PG). Last, cardiolipin synthase catalyzes the synthesis of cardiolipin by transferring a phosphatidyl group from a second CDP-diacylglycerol to PG. It requires a divalent metal cation cofactor.

Proteins
Glycerol-3-phosphate dehydrogenase [NAD(+)], cytoplasmic (GPD1, P21695); 1-Acyl-sn-glycerol-3-phosphate acyltransferase epsilon (AGPAT5, Q9NUQ2); Phosphatidate cytidylyltransferase 2 (CDS2, O95674); CDP-diacylglycerol--glycerol-3-phosphate 3-phosphatidyltransferase, mitochondrial (PGS1, Q32NB8); Phosphatidylglycerophosphatase and protein-tyrosine phosphatase 1 (PTPMT1, Q8WUK0); Cardiolipin synthase (CRLS1, Q9UJA2); Glycerol-3-phosphate acyltransferase

Genes in the diagram
GPAM

Metabolites
CDP-DG(i-18:0/a-21:0); Coenzyme A; Cytidine monophosphate; Cytidine triphosphate; Decanoyl-CoA; Dihydroxyacetone phosphate; Glycerol 3-phosphate; Hydrogen Ion; Isohexadecanoyl-CoA; LysoPA(10:0/0:0); NAD; NADH; PA(10:0/i-16:0); PG(16:0/16:0); Phosphate; Pyrophosphate; Water

Reactions among these elements
1. Dihydroxyacetone phosphate + NADH => Glycerol 3-phosphate + NAD; catalyst: Glycerol-3-phosphate dehydrogenase [NAD(+)], cytoplasmic (GPD1)
2. Decanoyl-CoA + Glycerol 3-phosphate => Coenzyme A + LysoPA(10:0/0:0); catalyst: Glycerol-3-phosphate acyltransferase (GPAM), glycerol-3-phosphate acyltransferase
3. LysoPA(10:0/0:0) + Isohexadecanoyl-CoA => Coenzyme A + PA(10:0/i-16:0); catalyst: 1-Acyl-sn-glycerol-3-phosphate acyltransferase epsilon

References
PMID 16678169, PMID 21173190, PMID 22409430, PMID 18238778, PMID 16460752, PMID 24549054, PMID 7772607, PMID 14702039, PMID 17974005